iLca12A_640 (Fxe/biomodels): Threonine and Homoserine Biosynthesis | Methionine Biosynthesis
Organism: an organism or community that the file does not name
3 reactions and 2 genes.

1. ATP:L-homoserine O-phosphotransferase (rxn01300), EC 2.7.1.39
   ATP + L-Homoserine <=> ADP + O-Phospho-L-homoserine  (cytoplasm)
   Genes: peg738

2. L-Homoserine:NAD+ oxidoreductase (rxn01301), EC 1.1.1.3
   NAD + L-Homoserine <=> NADH + H+ + L-Aspartate4-semialdehyde  (cytoplasm)
   Genes: peg740

3. L-Homoserine:NADP+ oxidoreductase (rxn01302), EC 1.1.1.3
   NADP + L-Homoserine <=> NADPH + H+ + L-Aspartate4-semialdehyde  (cytoplasm)
   Genes: peg740